Pentose phosphate pathway in Lactobacillus rhamnosus ATCC 8530
Subsystem of Path2Models BMID000000142550, a genome-scale metabolic model of Lactobacillus rhamnosus ATCC 8530. It holds 23 reactions and 30 genes.
The model assigns no subsystems; reactions are grouped by the KEGG pathway of their KEGG reaction, so a group may be only a fragment of its pathway. Arrows are two-way because the pipeline did not curate directions.

reaction | equation | compartment | EC | gene rule | PMID
D-fructose-1,6-bisphosphate D-glyceraldehyde-3-phosphate-lyase (glycerone-phosphate-forming) | D-fructofuranose 1,6-bisphosphate(4-) ⇌ D-glyceraldehyde 3-phosphate + glycerone phosphate | intracellular | 4.1.2.13 | LRHK_189 or LRHK_402 or LRHK_416 or LRHK_425 or LRHK_462 or LRHK_533 | -
2-dehydro-3-deoxy-D-gluconate-6-phosphate D-glyceraldehyde-3-phosphate-lyase | pyruvate + D-glyceraldehyde 3-phosphate ⇌ 2-dehydro-3-deoxy-6-phosphonato-D-gluconate(3-) | intracellular | 4.1.2.-, 4.1.2.14 | LRHK_2802 or LRHK_48 or LRHK_483 | -
ATP:2-dehydro-3-deoxy-D-gluconate 6-phosphotransferase | H(+) + 2-dehydro-3-deoxy-6-phosphonato-D-gluconate(3-) + ADP ⇌ ATP + 2-dehydro-3-deoxy-D-gluconate | intracellular | 2.7.1.45 | LRHK_2803 or LRHK_49 or LRHK_56 | -
2-deoxy-D-ribose-5-phosphate acetaldehyde-lyase (D-glyceraldehyde-3-phosphate-forming) | D-glyceraldehyde 3-phosphate + acetaldehyde ⇌ 2-deoxy-D-ribofuranose 5-phosphate(2-) | intracellular | 4.1.2.4 | LRHK_315 | -
R02750 | H(+) + 2-deoxy-D-ribofuranose 5-phosphate(2-) + ADP ⇌ ATP + Deoxyribose | intracellular | 2.7.1.15 | LRHK_379 | -
2-deoxy-D-ribose 1-phosphate 1,5-phosphomutase | 2-deoxy-alpha-D-ribose 1-phosphate(2-) ⇌ 2-deoxy-D-ribofuranose 5-phosphate(2-) | intracellular | 5.4.2.7 | LRHK_2360 or LRHK_316 | -
ATP:D-fructose-6-phosphate 1-phosphotransferase | H(+) + D-fructofuranose 1,6-bisphosphate(4-) + ADP ⇌ ATP + beta-D-fructofuranose 6-phosphate(2-) | intracellular | 2.7.1.11 | LRHK_1367 or LRHK_2029 | -
D-Fructose-1,6-bisphosphate 1-phosphohydrolase | H2O + D-fructofuranose 1,6-bisphosphate(4-) ⇌ beta-D-fructofuranose 6-phosphate(2-) + phosphate | intracellular | 3.1.3.11 | LRHK_2029 or LRHK_1367 | -
alpha-D-Glucose 6-phosphate ketol-isomerase | beta-D-fructofuranose 6-phosphate(2-) ⇌ alpha-D-glucose 6-phosphate(2-) | intracellular | 5.3.1.9 | LRHK_1129 | -
alpha-D-Glucose 6-phosphate ketol-isomerase | alpha-D-glucose 6-phosphate(2-) ⇌ beta-D-glucose 6-phosphate(2-) | intracellular | 5.1.3.15, 5.3.1.9 | LRHK_1129 | -
D-glucose-6-phosphate:NADP+ 1-oxidoreductase | H(+) + 6-O-phosphono-D-glucono-1,5-lactone + NADPH ⇌ NADP(+) + beta-D-glucose 6-phosphate(2-) | intracellular | 1.1.1.49 | LRHK_756 | -
6-phospho-D-gluconate:NADP+ 2-oxidoreductase (decarboxylating) | CO(2) + D-ribulose 5-phosphate(2-) + NADPH ⇌ 6-phosphonatooxy-D-gluconate + NADP(+) | intracellular | 1.1.1.-, 1.1.1.44 | LRHK_1699 or LRHK_276 | -
6-Phospho-D-glucono-1,5-lactone lactonohydrolase | H2O + 6-O-phosphono-D-glucono-1,5-lactone ⇌ H(+) + 6-phosphonatooxy-D-gluconate | intracellular | 3.1.1.31 | LRHK_898 | -
ATP:D-Gluconate 6-phosphotransferase | H(+) + 6-phosphonatooxy-D-gluconate + ADP ⇌ ATP + D-gluconate | intracellular | 2.7.1.12 | LRHK_277 | -
beta-D-Glucose:NADP+ 1-oxoreductase | H(+) + D-glucono-1,5-lactone + NADPH ⇌ beta-D-glucose + NADP(+) | intracellular | 1.1.1.119, 1.1.1.47 | LRHK_2188 | -
beta-D-Glucose:NAD+ 1-oxoreductase | H(+) + NADH(2-) + D-glucono-1,5-lactone ⇌ beta-D-glucose + NAD(+) | intracellular | 1.1.1.118, 1.1.1.47 | LRHK_2188 | -
beta-D-Glucose:oxygen 1-oxidoreductase | beta-D-glucose + dioxygen ⇌ hydrogen peroxide + D-glucono-1,5-lactone | intracellular | 1.1.3.4, 1.1.3.5 | LRHK_2188 | -
ADP:D-fructose-6-phosphate 1-phosphotransferase | H(+) + AMP + D-fructofuranose 1,6-bisphosphate(4-) ⇌ ADP + beta-D-fructofuranose 6-phosphate(2-) | intracellular | 2.7.1.146 | LRHK_1367 or LRHK_2029 | -
ATP:D-ribose-5-phosphate diphosphotransferase | H(+) + AMP + 5-phosphoribosyl diphosphate ⇌ ATP + D-ribose 5-phosphate | intracellular | 2.7.6.1 | LRHK_2673 or LRHK_2988 | -
D-Ribose 1,5-phosphomutase | alpha-D-ribose 1-phosphate(2-) ⇌ D-ribose 5-phosphate | intracellular | 5.4.2.2, 5.4.2.7 | LRHK_2360 or LRHK_316 or LRHK_948 | -
ATP:D-ribose 5-phosphotransferase | H(+) + ADP + D-ribose 5-phosphate ⇌ ATP + beta-D-ribose | intracellular | 2.7.1.15 | LRHK_379 | -
D-ribose-5-phosphate aldose-ketose-isomerase | D-ribulose 5-phosphate(2-) ⇌ D-ribose 5-phosphate | intracellular | 5.3.1.20, 5.3.1.6 | LRHK_2804 | -
D-Ribulose-5-phosphate 3-epimerase | D-xylulose 5-phosphate(2-) ⇌ D-ribulose 5-phosphate(2-) | intracellular | 5.1.3.1 | LRHK_1636 | -

Genes: LRHK_189, LRHK_402, LRHK_416, LRHK_425, LRHK_462, LRHK_533, LRHK_1367, LRHK_2029, LRHK_1129, LRHK_2802, LRHK_48, LRHK_483, LRHK_379, LRHK_2360, LRHK_316, LRHK_315, LRHK_2673, LRHK_2988, LRHK_948, LRHK_2804, LRHK_1636, LRHK_1699, LRHK_276, LRHK_898, LRHK_756, LRHK_2803, LRHK_49, LRHK_56, LRHK_277, LRHK_2188